Path2Models BMID000000141609: Polycyclic aromatic hydrocarbon degradation
Organism: Rhizobium loti (strain MAFF303099)
10 reactions and 12 genes.
The model assigns no subsystems; reactions are grouped by the KEGG pathway of their KEGG reaction, so a group may be only a fragment of its pathway. Arrows are two-way because the pipeline did not curate directions.

1. Protocatechuate:oxygen 3,4-oxidoreductase (decyclizing), EC 1.13.11.3
   2 H(+) + 3-carboxy-cis,cis-muconate(3-) <-> 3,4-dihydroxybenzoate + dioxygen  (intracellular)
   Genes: mlr7208 or mlr7210 or MetaCyc_GJ9L_5726_MONOMER or MetaCyc_GJ9L_5727_MONOMER

2. salicylate,NADH:oxygen oxidoreductase (1-hydroxylating, decarboxylating), EC 1.14.13.1
   2 H(+) + NADH(2-) + salicylate + dioxygen <-> CO(2) + catechol + H2O + NAD(+)  (intracellular)
   Genes: mll8158 or MetaCyc_GJ9L_6469_MONOMER

3. 1-hydroxy-2-naphthoate,NADH:oxygen oxidoreductase (2-hydroxylating, decarboxylating), EC 1.14.13.1, 1.14.13.135
   2 H(+) + NADH(2-) + 1-hydroxy-2-naphthoate + dioxygen <-> CO(2) + H2O + NAD(+) + naphthalene-1,2-diol  (intracellular)
   Genes: mll8158

4. phenanthrene 9,10-monooxygenase, EC 1.14.13.-
   H2O + 9,10-epoxy-9,10-dihydrophenanthrene + NAD(+) <-> H(+) + NADH(2-) + phenanthrene + dioxygen  (intracellular)
   Genes: mll9178

5. R05655, EC 1.14.13.-
   H2O + 1-phenanthrol + NAD(+) <-> H(+) + NADH(2-) + phenanthrene + dioxygen  (intracellular)
   Genes: mll9178

6. phenanthrene 1,2-monooxygenase, EC 1.14.13.-
   H2O + 1,2-epoxy-1,2-dihydrophenanthrene + NAD(+) <-> H(+) + NADH(2-) + phenanthrene + dioxygen  (intracellular)
   Genes: mll9178

7. R07687, EC 1.14.-.-
   2 H(+) + dioxygen + acene + 2 e(-) <-> Anthracene-9,10-dihydrodiol  (intracellular)
   Genes: mll6125 or mlr5876 or mlr6365

8. R05657, EC 2.1.1.-
   1-phenanthrol + CH3-R <-> L-argininium(1+) + 1-methoxyphenanthrene  (intracellular)
   Genes: mlr0279 or mlr2808

9. R09180, EC 2.1.1.-
   CH3-R + 1-Hydroxy-6-methoxypyrene <-> 1,6-Dimethoxypyrene + L-argininium(1+)  (intracellular)
   Genes: mlr0279 or mlr2808

10. R09177, EC 2.1.1.-
   H(+) + S-adenosyl-L-homocysteine + 1-Methoxypyrene <-> S-adenosyl-L-methionine + 1-Hydroxypyrene  (intracellular)
   Genes: mlr0279 or mlr2808